maripaludis_filled_KBase_model (PriceLab/probannopy): Exchange and demand reactions
Organism: an organism or community that the file does not name
37 reactions.

Boundary reactions, extracellular_0, both ways: L-Proline; Na+; H2O; Fe2+; Phosphate; Taurine; H+; Cytosine; Mg; Formate; fe3; Co2+; Nitrate; HYXN; Sulfate; K+; O2; Uracil; L-Glutamine; Thiamin; CO2; H+; K+; Zn2+; Mn2+; Niacin; H2S; NH3; Cu2+; Ca2+; octadecenoate; Methane; Cl-; Nicotinamide ribonucleotide.

Boundary reactions, cytosol_0, both ways: S-Adenosyl-4-methylthio-2-oxobutanoate; glycogen(n-1); Biomass.